EMBL GEMs Rudanella lutea DSM 19387: Valine, leucine, and isoleucine metabolism
Organism: Rudanella lutea DSM 19387
17 reactions and 17 genes.
The model file names no subsystems; reactions are grouped by the subsystem or pathway that their identifiers have in BiGG, VMH, KEGG or MetaCyc, so a group may be only a fragment of its pathway.

- H2O + (S)-3-Hydroxyisobutyryl-CoA -> CoA + H+ + 3-Hydroxy-2-methylpropanoate in the cytosol. 3-hydroxyisobutyryl-CoA hydrolase (EC 3.1.2.4), no gene assigned.
- H+ + 2 Pyruvate -> (S)-2-Acetolactate + CO2 in the cytosol. Acetolactate synthase (EC 2.2.1.6), encoded by WP_019989360.1 and WP_019989361.1.
- (R)-2,3-Dihydroxy-3-methylbutanoate + NADP+ <-> (S)-2-Acetolactate + H+ + NADPH in the cytosol. Ketol-acid reductoisomerase (2,3-dihydroxy-3-methylbutanoate) (EC 1.1.1.86), no gene assigned.
- O2 + 2 Isobutyryl-CoA -> 2 H2O + 2 2-Methylprop-2-enoyl-CoA in the cytosol. Acyl CoA dehydrogenase  isobutyryl CoA (EC 1.3.99.2), encoded by WP_019988902.1 or WP_019989065.1.
- (R)-2,3-Dihydroxy-3-methylbutanoate -> 3-Methyl-2-oxobutanoate + H2O in the cytosol. Dihydroxy-acid dehydratase (2,3-dihydroxy-3-methylbutanoate) (EC 4.2.1.9), encoded by WP_019990469.1 or WP_027303109.1.
- 3-Methyl-2-oxobutanoate + Acetyl-CoA + H2O -> 3-Carboxy-3-hydroxy-4-methylpentanoate + CoA + H+ in the cytosol. 2-isopropylmalate synthase (EC 2.3.3.13), encoded by WP_019989378.1 or WP_019989380.1.
- 2-Isopropylmaleate + H2O <-> 3-Carboxy-3-hydroxy-4-methylpentanoate in the cytosol. 2-isopropylmalate hydratase (EC 4.2.1.33), encoded by WP_019989376.1 or (WP_019989376.1 and WP_019989377.1).
- 2-Oxoglutarate + L-Valine <-> 3-Methyl-2-oxobutanoate + L-Glutamate in the cytosol. Valine transaminase (EC 2.6.1.6), encoded by WP_019989086.1 or WP_019989890.1.
- 2-Oxoglutarate + L-Isoleucine <-> (S)-3-Methyl-2-oxopentanoate + L-Glutamate in the cytosol. Isoleucine transaminase (EC 2.6.1.42), encoded by WP_019989086.1 or WP_019989890.1.
- 2-Oxoglutarate + L-Leucine <-> 4-Methyl-2-oxopentanoate + L-Glutamate in the cytosol. Leucine transaminase (EC 2.6.1.67), encoded by WP_019989086.1 or WP_019989890.1.
- 3-Carboxy-2-hydroxy-4-methylpentanoate + NAD+ -> 3-Carboxy-4-methyl-2-oxopentanoate + H+ + NADH in the cytosol. 3-isopropylmalate dehydrogenase (EC 1.1.1.85), encoded by WP_027303113.1.
- 3-Carboxy-4-methyl-2-oxopentanoate + H+ -> 4-Methyl-2-oxopentanoate + CO2 in the cytosol. 2-Oxo-4-methyl-3-carboxypentanoate decarboxylation (EC 1.1.1.85), spontaneous (no gene).
- 3-Carboxy-2-hydroxy-4-methylpentanoate <-> 2-Isopropylmaleate + H2O in the cytosol. 3-isopropylmalate dehydratase (EC 4.2.1.33), encoded by WP_019989376.1 or (WP_019989376.1 and WP_019989377.1).
- L-Threonine -> 2-Oxobutanoate + Ammonium in the cytosol. L-threonine deaminase (EC 4.3.1.19), encoded by WP_019987282.1 or WP_019989364.1 or WP_019990045.1 or WP_027302720.1.
- 2-Oxobutanoate + H+ + Pyruvate -> (S)-2-Aceto-2-hydroxybutanoate + CO2 in the cytosol. 2-aceto-2-hydroxybutanoate synthase (EC 2.2.1.6), encoded by WP_019989360.1 and WP_019989361.1.
- (S)-2-Aceto-2-hydroxybutanoate + H+ + NADPH <-> (R)-2,3-Dihydroxy-3-methylpentanoate + NADP+ in the cytosol. Ketol-acid reductoisomerase (2-Acetolactate) (EC 1.1.1.86), no gene assigned.
- (R)-2,3-Dihydroxy-3-methylpentanoate -> (S)-3-Methyl-2-oxopentanoate + H2O in the cytosol. Dihydroxy-acid dehydratase (2,3-dihydroxy-3-methylpentanoate) (EC 4.2.1.9), encoded by WP_019990469.1 or WP_027303109.1.